One subsystem of AGORA2 Escherichia coli P0305260 7, a genome-scale metabolic model of Escherichia coli P0305260 7, version 2.01: 26 reactions and 19 genes.

- 5-Dehydro-D-gluconate + H+ + NADPH <-> D-gluconate + NADP+ in the cytosol. 5-dehydro-D-gluconate reductase (EC 1.1.1.69), no gene assigned.
- ATP + D-gluconate -> 6-Phospho-D-gluconate + ADP + H+ in the cytosol. gluconokinase (EC 2.7.1.12), encoded by ECP03052607_RS18530.
- 6-Phospho-D-gluconate -> 2-Dehydro-3-deoxy-D-gluconate 6-phosphate + H2O in the cytosol. 6-phosphogluconate dehydratase (EC 4.2.1.12), encoded by 1116081.3.1955_2.peg.
- 2-Dehydro-3-deoxy-D-gluconate 6-phosphate -> Glyceraldehyde 3-phosphate + Pyruvate in the cytosol. 2-dehydro-3-deoxy-phosphogluconate aldolase (EC 4.1.2.14), no gene assigned.
- 2-deoxy-D-ribose 5-phosphate(2-) <-> Acetaldehyde + Glyceraldehyde 3-phosphate in the cytosol. 2-Deoxy-D-ribose-5-phosphate acetaldehyde-lyase (EC 4.1.2.4), encoded by ECP03052607_RS23715.
- Glyceraldehyde 3-phosphate + Sedoheptulose 7-phosphate <-> D-Erythrose 4-phosphate + D-Fructose 6-phosphate in the cytosol. Transaldolase (EC 2.2.1.2), encoded by 1116081.3.2620_41.peg or 1116081.3.4680_41.peg.
- Sedoheptulose 1,7-bisphosphate <-> Dihydroxyacetone phosphate + D-Erythrose 4-phosphate in the cytosol. Sedoheptulose 1,7-bisphosphate D-glyceraldehyde-3-phosphate-lyase (EC 4.1.2.13), encoded by ECP03052607_RS15880 or ECP03052607_RS11640.
- D-Erythrose 4-phosphate + D-xylulose 5-phosphate(2-) <-> D-Fructose 6-phosphate + Glyceraldehyde 3-phosphate in the cytosol. Transketolase (EC 2.2.1.1), encoded by 1116081.3.2621_42.peg or 1116081.3.3109_42.peg.
- alpha-D-Ribose 5-phosphate + D-xylulose 5-phosphate(2-) <-> Glyceraldehyde 3-phosphate + Sedoheptulose 7-phosphate in the cytosol. Transketolase (EC 2.2.1.1), encoded by 1116081.3.2621_42.peg or 1116081.3.3109_42.peg.
- ATP + Sedoheptulose 7-phosphate -> ADP + H+ + Sedoheptulose 1,7-bisphosphate in the cytosol. ATPSedoheptulose 7-phosphate 1-phosphotransferase (EC 2.7.1.11), encoded by ECP03052607_RS21230.
- 6-Phospho-D-gluconate + NADP+ -> CO2 + NADPH + D-ribulose 5-phosphate(2-) in the cytosol. Phosphogluconate Dehydrogenase (EC 1.1.1.351, 1.1.1.44), encoded by 1116081.3.2183_18.peg.
- D-ribulose 5-phosphate(2-) <-> D-xylulose 5-phosphate(2-) in the cytosol. Ribulose 5-Phosphate 3-Epimerase (EC 5.1.3.1), encoded by ECP03052607_RS18280.
- alpha-D-Ribose 5-phosphate <-> D-ribulose 5-phosphate(2-) in the cytosol. Ribose-5-Phosphate Isomerase (EC 5.3.1.6), no gene assigned.
- ATP + 2-deoxy-D-ribose -> 2-deoxy-D-ribose 5-phosphate(2-) + ADP + H+ in the cytosol. Deoxyribokinase (EC 2.7.1.15), encoded by ECP03052607_RS20420.
- 2-Deoxy-D-ribose 1-phosphate <-> 2-deoxy-D-ribose 5-phosphate(2-) in the cytosol. 2-Deoxy-D-Ribose 1-Phosphate 1, 5-Phosphomutase Ec:5.4.2.7, encoded by ECP03052607_RS23725.
- beta-D-glucose 6-phosphate + NADP+ <-> 6-phospho-D-glucono-1,5-lactone + H+ + NADPH in the cytosol. beta-D-Glucose-6-phosphateNADP+ 1-oxoreductase (EC 1.1.1.49), encoded by 1116081.3.1956_46.peg.
- 6-phospho-D-glucono-1,5-lactone + H2O -> 6-Phospho-D-gluconate + H+ in the cytosol. 6-Phosphogluconolactonase (EC 3.1.1.31), encoded by 1116081.3.793_32.peg.
- D-Glucose 6-phosphate + NADP+ -> 6-phospho-D-glucono-1,5-lactone + H+ + NADPH in the cytosol. glucose 6-phosphate dehydrogenase, encoded by 1116081.3.1956_46.peg.
- D-glucose [periplasm] + H2O [periplasm] + Ubiquinone-8 [cytosol] -> D-gluconate [periplasm] + H+ [periplasm] + Ubiquinol-8 [cytosol]. Glucose dehydrogenase (ubiquinone-8 as acceptor), periplasmatic, no gene assigned.
- 5-Dehydro-D-gluconate + H+ + NADH <-> L-Idonate + NAD+ in the cytosol. L-idonate 5-dehydrogenase (EC 1.1.1.264), no gene assigned.
- alpha-D-Ribose 1-phosphate <-> alpha-D-Ribose 5-phosphate in the cytosol. Phosphopentomutase (EC 5.4.2.-, 5.4.2.2, 5.4.2.7), encoded by ECP03052607_RS23725.
- ATP + alpha-D-Ribose 5-phosphate <-> AMP + H+ + 5-Phospho-alpha-D-ribose 1-diphosphate in the cytosol. Phosphoribosylpyrophosphate Synthetase (EC 2.7.6.1), encoded by ECP03052607_RS06890.
- ATP + D-ribose -> ADP + H+ + alpha-D-Ribose 5-phosphate in the cytosol. Ribokinase (EC 2.7.1.15), encoded by ECP03052607_RS20420.
- ATP + D-ribulose -> ADP + H+ + D-ribulose 5-phosphate(2-) in the cytosol. D-Ribulokinase (EC 2.7.1.47), encoded by ECP03052607_RS00255.
- ATP + L-Ribulose -> ADP + H+ + L-Ribulose 5-phosphate in the cytosol. L-ribulokinase (L-ribulose) (EC 2.7.1.16), encoded by ECP03052607_RS00255.
- ATP + D-xylulose -> ADP + H+ + D-xylulose 5-phosphate(2-) in the cytosol. Xylulokinase (EC 2.7.1.17), encoded by ECP03052607_RS19210.

Genes: ECP03052607_RS20420, ECP03052607_RS23715, 1116081.3.1955_2.peg, ECP03052607_RS15880, ECP03052607_RS11640, 1116081.3.1956_46.peg, 1116081.3.2183_18.peg, ECP03052607_RS18530, ECP03052607_RS21230, 1116081.3.793_32.peg, ECP03052607_RS23725, ECP03052607_RS06890, ECP03052607_RS00255, ECP03052607_RS18280, 1116081.3.2620_41.peg, 1116081.3.4680_41.peg, 1116081.3.2621_42.peg, 1116081.3.3109_42.peg, ECP03052607_RS19210

Subsystem: Pentose phosphate pathway